SRR9206304.asm1 (Gibbons-Lab/2021_microbiome_course_data): Nucleotides
Organism: an organism or community that the file does not name
8 reactions and 7 genes.
The model file names no subsystems; reactions are grouped by the subsystem or pathway that their identifiers have in BiGG, VMH, KEGG or MetaCyc, so a group may be only a fragment of its pathway.

- DAMP + DATP <=> 2 DADP in the cytosol. Adenylate kinase (d form), encoded by k141_248_12.
- ADPglucose + H2O => AMP + D-Glucose 1-phosphate + 2 H+ in the cytosol. ADPglucose diphosphatase (EC 3.6.1.13, 3.6.1.21, 3.6.1.9), no gene assigned.
- H2O + 3'-Phosphoadenylyl sulfate => Adenosine 5'-phosphosulfate + Phosphate in the cytosol. 3'-Phospho-5'-adenylyl sulfate 3'-phosphohydrolase (EC 3.1.3.7), encoded by k141_110_26.
- CMP + CTP <=> 2 CDP in the cytosol. Adenylate kinase, encoded by k141_248_12.
- CTP + DCMP <=> CDP + DCDP in the cytosol. Adenylate kinase, encoded by k141_248_12.
- DUDP + H2O => DUMP + H+ + Phosphate in the cytosol. Nucleoside-diphosphatase (dUDP) (EC 3.6.1.23), encoded by k141_28_32.
- ATP + DIDP; 2'-deoxyinosine-5'-diphosphate(3-) <=> ADP + DITP(4-) in the cytosol. Nucleoside-diphosphate kinase (ATP dIDP) (EC 2.7.4.6), encoded by k141_248_12 or k141_55_25.
- ATP + H+ + Sulfate => Adenosine 5'-phosphosulfate + Diphosphate in the cytosol. Sulfate adenylyltransferase (EC 2.7.7.4), encoded by k141_110_24 or (k141_110_22 and k141_110_23).